One subsystem of Cecum.out.p_ctg.gfa.seq.fa.len.circular.fa.152 (ParkinsonLab/ChickenGIT_modeling), a genome-scale metabolic model of an organism or community that the file does not name: 22 reactions and 6 genes.

reaction | equation | compartment | EC | gene rule | PMID
pyruvate:thiamin diphosphate acetaldehydetransferase (decarboxylating) | Pyruvate + H+ + TPP -> CO2 + 2-Hydroxyethyl-ThPP | cytosol | 2.2.1.6, 4.1.3.18 | Cecum_out_p_ctg_gfa_seq_fa_len_circular__1929868_1928237 | -
Ethanol:NAD+ oxidoreductase | NAD + Ethanol <-> H+ + NADH + Acetaldehyde | cytosol | 1.1.1.1 | Cecum_out_p_ctg_gfa_seq_fa_len_circular__583896_581326 | -
(2R,3S)-3-methylmalate:NAD+ oxidoreductase | NAD + D-erythro-3-Methylmalate -> CO2 + NADH + 2-Oxobutyrate | cytosol | 1.1.1.85 | Cecum_out_p_ctg_gfa_seq_fa_len_circular__1923167_1922109 | -
Glycerol:NAD+ oxidoreductase | NAD + Glycerol <-> H+ + NADH + D-Glyceraldehyde | cytosol | 1.1.1.1 | Cecum_out_p_ctg_gfa_seq_fa_len_circular__583896_581326 or Cecum_out_p_ctg_gfa_seq_fa_len_circular__980662_979580 | -
Retinol:NAD+ oxidoreductase | NAD + Retinol <-> H+ + NADH + Retinal | cytosol | 1.1.1.1 | Cecum_out_p_ctg_gfa_seq_fa_len_circular__583896_581326 | -
Propane-1,3-diol:NAD+ 1-oxidoreductase | H+ + NADH + Propanal <-> NAD + Optal | cytosol | 1.1.1.1 | Cecum_out_p_ctg_gfa_seq_fa_len_circular__1288627_1287488 or Cecum_out_p_ctg_gfa_seq_fa_len_circular__355526_356671 or Cecum_out_p_ctg_gfa_seq_fa_len_circular__583896_581326 | -
Phenylethylalcohol:NAD+ oxidoreductase | NAD + 2-phenylethanol <-> H+ + NADH + alpha-Tolualdehyde | cytosol | 1.1.1.1 | Cecum_out_p_ctg_gfa_seq_fa_len_circular__583896_581326 | -
(3S)-3-Methyl-2-oxopentanoate carboxy-lyase | H+ + 3MOP -> CO2 + 2-Methylbutanal | cytosol | 4.1.1.72 | - | -
4-Hydroxyphenylethanol:NAD+ oxidoreductase | NAD + Tyrosol <-> H+ + NADH + 4-Hydroxyphenylacetaldehyde | cytosol | 1.1.1.1 | Cecum_out_p_ctg_gfa_seq_fa_len_circular__583896_581326 | -
3-Isopropylmalate:NAD+ oxidoreductase | NAD + 3-Isopropylmalate <-> H+ + NADH + 2-isopropyl-3-oxosuccinate | cytosol | 1.1.1.85 | Cecum_out_p_ctg_gfa_seq_fa_len_circular__1923167_1922109 | -
rxn03282 | NAD + 5beta-Cholestane-3alpha,7alpha,26-triol <-> H+ + NADH + 3alpha,7alpha-Dihydroxy-5beta-cholestan-26-al | cytosol | 1.1.1.1 | Cecum_out_p_ctg_gfa_seq_fa_len_circular__583896_581326 | -
3,4-Dihydroxyphenylethyleneglycol:NAD+ oxidoreductase | NAD + 3,4-Dihydroxyphenylethyleneglycol <-> H+ + NADH + 3,4-Dihydroxymandelaldehyde | cytosol | 1.1.1.1 | Cecum_out_p_ctg_gfa_seq_fa_len_circular__583896_581326 | -
3-Methylbutanol:NAD(P) oxidoreductase | NAD + Isoamyl alcohol <-> H+ + NADH + 3-Methylbutanal | cytosol | 1.1.1.1 | Cecum_out_p_ctg_gfa_seq_fa_len_circular__583896_581326 | -
1-hydroxymethylnaphthalene:NAD+ oxidoreductase | NAD + 1-Naphthalenemethanol <-> H+ + NADH + 1-Naphthaldehyde | cytosol | 1.1.1.1 | Cecum_out_p_ctg_gfa_seq_fa_len_circular__583896_581326 | -
(2-naphthyl)methanol:NAD+ oxidoreductase | NAD + (2-Naphthyl)methanol <-> H+ + NADH + 2-Naphthaldehyde | cytosol | 1.1.1.1 | Cecum_out_p_ctg_gfa_seq_fa_len_circular__583896_581326 | -
Trichloroethanol:NAD+ oxidoreductase | H+ + NADH + Chloral hydrate -> H2O + NAD + Trichloroethanol | cytosol | 1.1.1.1 | Cecum_out_p_ctg_gfa_seq_fa_len_circular__583896_581326 | -
3-isopropylmalate dehydrogenase | NAD + 3-Isopropylmalate -> CO2 + NADH + 4MOP | cytosol | 1.1.1.85 | Cecum_out_p_ctg_gfa_seq_fa_len_circular__1923167_1922109 | -
alcophosphamide:NAD+ oxidoreductase | H+ + NADH + Aldophosphamide <-> NAD + Alcophosphamide | cytosol | 1.1.1.1 | Cecum_out_p_ctg_gfa_seq_fa_len_circular__583896_581326 | -
2-phenyl-1,3-propanediol monocarbamate:NAD+ oxidoreductase | NAD + 2-Phenyl-1,3-propanediol monocarbamate <-> H+ + NADH + 3-Carbamoyl-2-phenylpropionaldehyde | cytosol | 1.1.1.1 | Cecum_out_p_ctg_gfa_seq_fa_len_circular__583896_581326 | -
4-hydroxy-5-phenyltetrahydro-1,3-oxazin-2-one:NAD+ oxidoreductase | NAD + 4-Hydroxy-5-phenyltetrahydro-1,3-oxazin-2-one <-> H+ + NADH + 5-Phenyl-1,3-oxazinane-2,4-dione | cytosol | 1.1.1.1 | Cecum_out_p_ctg_gfa_seq_fa_len_circular__583896_581326 | -
trans-3-Chloro-2-propene-1-ol:NAD+ oxidoreductase | NAD + trans-3-Chloro-2-propene-1-ol <-> H+ + NADH + 3-Chloroallyl aldehyde | cytosol | 1.1.1.1 | Cecum_out_p_ctg_gfa_seq_fa_len_circular__583896_581326 | -
cis-3-Chloro-2-propene-1-ol:NAD+ oxidoreductase | NAD + cis-3-Chloro-2-propene-1-ol <-> H+ + NADH + cis-3-Chloroallyl aldehyde | cytosol | 1.1.1.1 | Cecum_out_p_ctg_gfa_seq_fa_len_circular__583896_581326 | -

Genes: Cecum_out_p_ctg_gfa_seq_fa_len_circular__1929868_1928237, Cecum_out_p_ctg_gfa_seq_fa_len_circular__583896_581326, Cecum_out_p_ctg_gfa_seq_fa_len_circular__1923167_1922109, Cecum_out_p_ctg_gfa_seq_fa_len_circular__980662_979580, Cecum_out_p_ctg_gfa_seq_fa_len_circular__1288627_1287488, Cecum_out_p_ctg_gfa_seq_fa_len_circular__355526_356671

Subsystem: butanol and isobutanol biosynthesis (engineered)